521006.8 (emmamglass/PATHGENN): Pantothenate and CoA biosynthesis
Organism: Neisseria gonorrhoeae NCCP11945
12 reactions and 11 genes.
The model file names no subsystems; reactions are grouped by the subsystem or pathway that their identifiers have in BiGG, VMH, KEGG or MetaCyc, so a group may be only a fragment of its pathway.
The model names genes by KEGG entries, such as ngk:NGK_0273. These are probably homologs, not this organism's own genes.

reaction | equation | compartment | EC | gene rule | PMID
rxn33164_c: Acetolactate Synthase | 2 Pyruvate + H+ → ALCTT + CO2 | cytosol | 2.2.1.6 | ngk:NGK_0273 or rub:GBA63_11955 or nme:NMB1576 | -
rxn33637_c: 2,3-Dihydroxy-3-Methylbutanoate:Nadp+ Oxidoreductase (Isomerizing) | NADPH + H+ + ALCTT ⇌ NADP + 2,3-Dihydroxy-isovalerate | cytosol | 1.1.1.86 | ngo:NGO1233 | -
rxn32553_c: 2,3-Dihydroxy-3-methylbutanoate hydro-lyase | 2,3-Dihydroxy-isovalerate → H2O + 3-Methyl-2-oxobutanoate | cytosol | 4.2.1.9 | ngk:NGK_0999 | -
rxn30578_c: 3-CH3-2-OXOBUTANOATE-OH-CH3-XFER-RXN | H2O + 3-Methyl-2-oxobutanoate + 5-10-Methylenetetrahydrofolate ⇌ 2-Dehydropantoate + Tetrahydrofolate | cytosol | 2.1.2.11 | ngo:NGO0436 | -
rxn12510_c: ATP:pantothenate 4'-phosphotransferase | ATP + PAN ⇌ 4-phosphopantothenate + ADP + H+ | cytosol | 2.7.1.33 | ngk:NGK_2238 | -
rxn09177_c: (R)-4'-Phosphopantothenate:L-Cysteine Ligase | 4-phosphopantothenate + CTP + L-Cysteine → PPi + CMP + 2 H+ + (R)-4'-Phosphopantothenoyl-L-cysteine | cytosol | 6.3.2.5 | ngo:NGO1307 | -
rxn03047_c: ATP:pantothenate 4'-phosphotransferase | N-Pantothenoylcysteine + ATP ⇌ (R)-4'-Phosphopantothenoyl-L-cysteine + ADP + H+ | cytosol | 2.7.1.33 | ngk:NGK_2238 | -
rxn02341_c: N-[(R)-4'-Phosphopantothenoyl]-L-cysteine carboxy-lyase | (R)-4'-Phosphopantothenoyl-L-cysteine + H+ → CO2 + Phosphopantetheine | cytosol | 4.1.1.36 | ngo:NGO1307 | -
rxn32643_c: Pantetheine-Phosphate Adenylyltransferase | Phosphopantetheine + ATP → Dephospho-CoA + PPi | cytosol | 2.7.7.3 | ngk:NGK_2547 | -
rxn33067_c: Dephospho-Coa Kinase | ATP + Dephospho-CoA → ADP + CoA + H+ | cytosol | 2.7.1.24 | ngo:NGO1671 | -
rxn02128_c: ATP:pantothenate 4'-phosphotransferase | Pantetheine + ATP ⇌ Phosphopantetheine + ADP + H+ | cytosol | 2.7.1.33, 2.7.1.34 | ngk:NGK_2238 | -
rxn06023_c: CoA:apo-[acyl-carrier-protein] pantetheinephosphotransferase | apo-ACP + CoA ⇌ Adenosine 3-5-bisphosphate + ACP | cytosol | 2.7.8.-, 2.7.8.7 | ngo:NGO1507 | -